One subsystem of Enterobacter-Hormaechei (paromita98/RECONSTRUCTION-OF-GENOME-SCALE-METABOLIC-MODEL), a genome-scale metabolic model of Enterobacter hormaechei: 11 reactions and 12 genes.

- Pyruvate + NAD + CoA → CO2 + NADH + Acetyl-CoA in the cytosol. pyruvate:NAD+ 2-oxidoreductase (CoA-acetylating) (EC 1.2.4.1), encoded by NZ_CP035385_1_1326563_1327780 or NZ_CP035385_1_751125_753785 or NZ_CP035385_1_754424_755695 or NZ_CP035385_1_755874_757295.
- Acetyl-CoA + Dihydrolipoamide ⇌ CoA + S-Acetyldihydrolipoamide in the cytosol. acetyl-CoA:enzyme N6-(dihydrolipoyl)lysine S-acetyltransferase (EC 2.3.1.12), encoded by NZ_CP035385_1_1326563_1327780 or NZ_CP035385_1_754424_755695.
- 2-Hydroxyethyl-ThPP + Lipoamide ⇌ TPP + S-Acetyldihydrolipoamide in the cytosol. 2-(alpha-Hydroxyethyl)thiamine diphosphate:lipoamide (EC 1.2.4.1), encoded by NZ_CP035385_1_751125_753785.
- H+ + Pyruvate + TPP → CO2 + 2-Hydroxyethyl-ThPP in the cytosol. pyruvate:thiamin diphosphate acetaldehydetransferase (decarboxylating) (EC 1.2.4.1), encoded by ((NZ_CP035385_1_1179922_1181541 or NZ_CP035385_1_31207_32892 or NZ_CP035385_1_4676191_4674560 or NZ_CP035385_1_711461_713182) and NZ_CP035385_1_713187_713675) or NZ_CP035385_1_3354015_3352360.
- NAD + Glycine + Tetrahydrofolate → CO2 + NH3 + NADH + 5-10-Methylenetetrahydrofolate in the cytosol. glycine synthase (EC 1.4.4.2), encoded by NZ_CP035385_1_3848056_3846965 or NZ_CP035385_1_755874_757295.
- NAD + Dihydrolipoamide ⇌ H+ + NADH + Lipoamide in the cytosol. Dihydrolipoamide:NAD+ oxidoreductase (EC 1.8.1.4, 1.6.4.3), encoded by NZ_CP035385_1_755874_757295.
- H+ + Pyruvate + Lipoamide → CO2 + S-Acetyldihydrolipoamide in the cytosol. pyruvate:[dihydrolipoyllysine-residue acetyltransferase]-lipoyllysine 2-oxidoreductase (decarboxylating, acceptor-acetylating) (EC 1.2.4.1), encoded by NZ_CP035385_1_751125_753785.
- H+ + NAD + CoA + 2-Oxoadipate → CO2 + NADH + Glutaryl-CoA in the cytosol. 2-oxoadipate dehydrogenase complex (EC 1.2.4.2), encoded by NZ_CP035385_1_1323735_1326539 or NZ_CP035385_1_1326563_1327780 or NZ_CP035385_1_755874_757295.
- NAD + Dihydrolipolprotein ⇌ H+ + NADH + Lipoylprotein in the cytosol. dihydrolipoylprotein:NAD+ oxidoreductase (EC 1.8.1.4, 1.6.4.3), encoded by NZ_CP035385_1_755874_757295.
- NAD + 2-Oxoglutarate + CoA → CO2 + NADH + Succinyl-CoA in the cytosol. 2-Oxoglutarate dehydrogenase complex (EC 1.2.4.2), encoded by NZ_CP035385_1_1323735_1326539 or NZ_CP035385_1_1326563_1327780 or NZ_CP035385_1_755874_757295.
- NAD + Dihydrolipoamide-E ⇌ H+ + NADH + Enzyme N6-(lipoyl)lysine in the cytosol. enzyme N6-(dihydrolipoyl)lysine:NAD+ oxidoreductase (EC 1.8.1.4, 1.6.4.3), encoded by NZ_CP035385_1_755874_757295.

Genes: NZ_CP035385_1_1179922_1181541, NZ_CP035385_1_31207_32892, NZ_CP035385_1_4676191_4674560, NZ_CP035385_1_711461_713182, NZ_CP035385_1_713187_713675, NZ_CP035385_1_3354015_3352360, NZ_CP035385_1_1326563_1327780, NZ_CP035385_1_751125_753785, NZ_CP035385_1_754424_755695, NZ_CP035385_1_755874_757295, NZ_CP035385_1_3848056_3846965, NZ_CP035385_1_1323735_1326539

Subsystem: pyruvate decarboxylation to acetyl CoA